Model Exported from COBRA Toolbox (ssbio/Staph): genome-scale metabolic model of Staphylococcus aureus subsp. aureus USA300
File Staph_WT_RiPTiDe.sbml in the GitHub repository ssbio/Staph.

The model has 344 reactions, 339 metabolites and 343 genes. Metabolites by compartment: c or e or p or w 339.
The model file names no subsystems; reactions are grouped by the subsystem or pathway that their identifiers have in BiGG, VMH, KEGG or MetaCyc, so a group may be only a fragment of its pathway.

Subsystems (reactions, genes):
- Reactions with no subsystem: 79, 101
- Exchange and demand reactions: 49, 0
- Cofactor and Prosthetic Group Biosynthesis: 38, 35
- Nucleotide Salvage Pathway: 20, 18
- Cell Envelope Biosynthesis: 16, 19
- Transport: 15, 32
- Tyrosine, Tryptophan, and Phenylalanine Metabolism: 11, 11
- Transport, extracellular: 8, 27
- Histidine metabolism: 8, 9
- Glycolysis / Gluconeogenesis: 8, 16
- Purine and Pyrimidine Biosynthesis: 7, 7
- Fatty acid synthesis: 7, 2
- Pentose phosphate pathway: 6, 7
- Valine, leucine, and isoleucine metabolism: 5, 6
- Transport, Outer Membrane Porin: 5, 6
- Methionine Metabolism: 4, 4
- Lipid & Cell Wall Metabolism: 4, 3
- Folate Metabolism: 4, 5
- Threonine and Lysine Metabolism: 3, 4
- Sterol Biosynthesis: 3, 3
- Riboflavin metabolism: 3, 4
- Valine, leucine and isoleucine degradation: 3, 3
- Phenylalanine, tyrosine and tryptophan biosynthesis: 2, 3
- Alanine and Aspartate Metabolism: 2, 2
- Oxidative Phosphorylation: 2, 3
- Arginine and proline metabolism: 2, 4
- Cell wall biosynthesis: 2, 2
- Membrane Lipid Metabolism: 1, 3
- Carbohydrate Metabolism: 1, 2
- Alternate Carbon, Butanediol Metabolism: 1, 2
- Citric Acid Cycle: 1, 2
- ARG transport: 1, 4
- Glycine, serine, alanine, and threonine metabolism: 1, 2
- Biomass and maintenance functions: 1, 1
- Lipid Metabolism: 1, 3
- Nucleotide Metabolism: 1, 1
- Redox Metabolism: 1, 3
- Lysine biosynthesis: 1, 2
- Purine metabolism: 1, 2
- Teichoic acid biosynthesis: 1, 1
- Glycine, serine and threonine metabolism: 1, 3
- One carbon pool by folate: 1, 5
- Glutamate metabolism: 1, 1
- Butanoate metabolism: 1, 1
- Cholesterol metabolism: 1, 1
- Lipids: 1, 2
- Fatty acid elongation: 1, 2
- Methionine and cysteine metabolism: 1, 1
- Anaplerotic Reactions: 1, 1
- Pyruvate metabolism: 1, 1
- Cofactor biosynthesis: Vitamin B12: 1, 1
- Thiamine metabolism: 1, 1
- Aminosugars metabolism: 1, 2
- Cell Wall/Membrane/Envelope Metabolism: 1, 1
- Carbohydrates and related molecules: 1, 1

Biomass reaction Universal biomass: 0.00022788 10 Formyltetrahydrofolate + 0.00429192 1,2__Daicylglycerol (Saureus) + 0.0558971 Lipoteichoic acid + 0.01 SA Free Fatty Acids + 4.72111e-05 Acetyl CoA + 1.2467 N__Acetyl__D__glucosamine 1__phosphate + 0.388317 N Acetyl D glucosamine + 0.524932 L Alanine + 3.17806 AMP + 0.302264 L Arginine + 0.246326 L Asparagine + 0.246326 L Aspartate + 55.3094 ATP + 0.00531891 Calcium + 0.00531891 Chloride + 0.00256493 Cardiolipin (Saureus) + 2.24815 CMP + 0.000588606 Coenzyme A + 2.55471e-05 Co2+ + 0.136432 CTP + 0.000724517 Cu2+ + 0.0935843 L Cysteine + 0.776633 dAMP + 0.0207238 dATP + 0.541599 dCMP + 0.0101167 dCTP + 0.00123321 Diglucosyl__diacylglycerol (SA) 2 + 0.613131 dGMP + 0.0101167 dGTP + 0.745977 dTMP + 0.0207238 dTTP + 0.00022788 Flavin adenine dinucleotide oxidized + 0.00686196 Fe2+ + 0.00797888 Fe3+ + 0.235034 D__Glucosamine 1__phosphate + 0.0683131 D Glucose + 0.0541599 Glucosyl Phosphoglycerol (SA) + 0.268919 L Glutamine + 0.268919 L Glutamate + 0.626048 Glycine + 0.0608226 GTP + 49.6652 H2O + 0.0102189 Heme O + 0.0968114 L Histidine + 0.296888 L Isoleucine + 0.199462 potassium + 0.46039 L Leucine + 0.35067 L Lysine + 0.157054 L Methionine + 0.00886486 magnesium + 0.00022788 5,10 Methylenetetrahydrofolate + 0.000706123 Mn2+ + 7.1532e-06 Molybdate + 1.64524e-10 Menaquinone 8 + 0.284626 Sodium + 0.00187107 Nicotinamide adenine dinucleotide + 4.72111e-05 Nicotinamide adenine dinucleotide __ reduced + 0.000456783 Nicotinamide adenine dinucleotide phosphate + 0.000381981 Nicotinamide adenine dinucleotide phosphate __ reduced + 0.0132978 Ammonium + 0.000330069 nickel + 0.0236056 Phosphatidylglycerol (Saureus) + 0.0102189 Phosphatidylglycerophosphate (Saureus) + 0.189325 L Phenylalanine + 0.142308 Diphosphate + 0.225898 L Proline + 0.000106787 Riboflavin + 0.220513 L Serine + 0.00022788 Siroheme + 0.00443294 Sulfate + 4.72111e-05 Succinyl CoA + 0.0292259 minor teichoic acid (acetylgalactosamine glucose phosphate, n=30) + 0.00022788 5,6,7,8 Tetrahydrofolate + 0.00022788 Thiamin + 0.00022788 Thiamine diphosphate + 0.259242 L Threonine + 0.058087 L Tryptophan + 0.140918 L Tyrosine + 5.62037e-05 Undecaprenyl diphospho N acetylmuramoyl (N acetylglucosamine) L ala D glu meso 2,6 diaminopimeloyl D ala D ala + 1.81896 UDP N acetylmuramate + 5.62037e-05 Undecaprenyl diphosphate + 2.44231 UMP + 0.0620489 UTP + 0.432421 L Valine + 0.000348463 Zinc => 55.309 ADP + 55.309 H+ + 55.309 Phosphate